kegg_model (ArnaudBelcour/kegg2bipartitegraph): Biosynthesis of secondary metabolites (part 13 of 13)
Organism: an organism or community that the file does not name
2751 reactions and 2385 genes.

2545. L-lysine,NADPH:oxygen oxidoreductase (6-hydroxylating)
   L-Lysine + Oxygen + NADPH + H+ => N6-Hydroxy-L-lysine + NADP+ + H2O  (cytosol)
   Genes: K03897

2546. L-lysine carboxy-lyase (cadaverine-forming)
   L-Lysine => Cadaverine + CO2  (cytosol)
   Genes: K01582 or K28682

2547. diamine oxidase
   Cadaverine + H2O + Oxygen => 5-Aminopentanal + Ammonia + Hydrogen peroxide  (cytosol)
   Genes: K00276

2548. rxn04572
   5-Aminopentanal => Piperideine  (cytosol)

2549. rxn12068
   Cadaverine => Lupinine  (cytosol)

2550. R13598
   Cadaverine + FADH2 + Oxygen => N-Hydroxycadaverine + FAD + H2O  (cytosol)
   Genes: K27501

2551. rxn12069
   Cadaverine => (-)-Sparteine  (cytosol)

2552. rxn12070
   (-)-Sparteine => Cytisine  (cytosol)

2553. meso-2,6-diaminoheptanedioate:NADP+ oxidoreductase (deaminating)
   meso-2,6-Diaminoheptanedioate + NADP+ + H2O => L-2-Amino-6-oxoheptanedioate + Ammonia + NADPH + H+  (cytosol)
   Genes: K03340

2554. rxn03012
   L-2-Amino-6-oxoheptanedioate => 2,3,4,5-Tetrahydrodipicolinate + H2O  (cytosol)

2555. acetyl-CoA:3-methyl-2-oxobutanoate C-acetyltransferase (thioester-hydrolysing, carboxymethyl-forming);
   alpha-Isopropylmalate + CoA => Acetyl-CoA + 3-Methyl-2-oxobutanoic acid + H2O  (cytosol)
   Genes: K01649

2556. R13458
   Long-chain aldehyde => Primary alcohol  (cytosol)

2557. (2E,6E)-farnesol:NAD+ 1-oxidoreductase
   (2E,6E)-Farnesol + NAD+ => 2-trans,6-trans-Farnesal + NADH + H+  (cytosol)
   Genes: K15891

2558. ultra-long-chain-mono-unsaturated-acyl-[acyl-carrier protein]:NAD+ oxidoreductase
   Ultra-long-chain mono-unsaturated acyl-[acyl-carrier protein] + NAD+ => Ultra-long-chain mono-unsaturated trans-2-enoyl-[acyl-carrier protein] + NADH + H+  (cytosol)
   Genes: K11611

2559. (2S)-2-amino-4-deoxychorismate pyruvate-hydrolase
   2-Amino-2-deoxyisochorismate + H2O => (5S,6S)-6-Amino-5-hydroxycyclohexa-1,3-diene-1-carboxylate + Pyruvate  (cytosol)
   Genes: K20261

2560. (5S,6S)-6-amino-5-hydroxycyclohexa-1,3-diene-1-carboxyate isomerase
   (5S,6S)-6-Amino-5-hydroxycyclohexa-1,3-diene-1-carboxylate => (1R,6S)-6-Amino-5-oxocyclohex-2-ene-1-carboxylate  (cytosol)
   Genes: K06998

2561. R11568
   2 (1R,6S)-6-Amino-5-oxocyclohex-2-ene-1-carboxylate => (1R,5aS,6R)-4a-Hydroxy-1,4,4a,5,5a,6,9,10a-octahydrophenazine-1,6-dicarboxylate + H2O  (cytosol)
   Genes: K20260

2562. R11569
   (1R,5aS,6R)-4a-Hydroxy-1,4,4a,5,5a,6,9,10a-octahydrophenazine-1,6-dicarboxylate => (1R,6R)-1,4,5,5a,6,9-Hexahydrophenazine-1,6-dicarboxylate + H2O  (cytosol)
   Genes: K20260

2563. R11570
   (1R,6R)-1,4,5,5a,6,9-Hexahydrophenazine-1,6-dicarboxylate + Oxygen => (1R,10aS)-1,4,10,10a-Tetrahydrophenazine-1-carboxylate + Hydrogen peroxide + CO2  (cytosol)

2564. R11571
   (1R,10aS)-1,4,10,10a-Tetrahydrophenazine-1-carboxylate => (1R)-1,4,5,10-Tetrahydrophenazine-1-carboxylate  (cytosol)

2565. R11572
   (1R)-1,4,5,10-Tetrahydrophenazine-1-carboxylate + Oxygen => 5,10-Dihydrophenazine + Hydrogen peroxide + CO2  (cytosol)

2566. R11573
   5,10-Dihydrophenazine + Oxygen => Phenazine + Hydrogen peroxide  (cytosol)

2567. (1R,10aS)-1,4,10,10a-tetrahydrophenazine-1-carboxylate:oxygen oxidoreductase
   (1R,10aS)-1,4,10,10a-Tetrahydrophenazine-1-carboxylate + Oxygen => (10aS)-10,10a-Dihydrophenazine-1-carboxylate + Hydrogen peroxide  (cytosol)
   Genes: K20262

2568. R11576
   (10aS)-10,10a-Dihydrophenazine-1-carboxylate => 5,10-Dihydrophenazine-1-carboxylate  (cytosol)

2569. R11577
   5,10-Dihydrophenazine-1-carboxylate + Oxygen => Phenazine-1-carboxylate + Hydrogen peroxide  (cytosol)

2570. S-adenosyl-L-methionine:phenazine-1-carboxylate 5-methyltransferase
   S-Adenosyl-L-methionine + Phenazine-1-carboxylate + H+ => S-Adenosyl-L-homocysteine + 5-Methylphenazine-1-carboxylate  (cytosol)
   Genes: K21103

2571. 5-methylphenazine-1-carboxylate,NADH:oxygen oxidoreductase (1-hydroxylating, decarboxylating)
   5-Methylphenazine-1-carboxylate + NADH + Oxygen => Pyocyanine + NAD+ + CO2 + H2O  (cytosol)
   Genes: K20940

2572. R11578
   Phenazine-1-carboxylate + NADH + Oxygen + H+ => 1-Hydroxyphenazine + NAD+ + CO2 + H2O  (cytosol)
   Genes: K20940

2573. (1R,6R)-1,4,5,5a,6,9-hexahydrophenazine-1,6-dicarboxylate:oxygen oxidoreductase
   (1R,6R)-1,4,5,5a,6,9-Hexahydrophenazine-1,6-dicarboxylate + Oxygen => (1R,10aS)-1,4,10,10a-Tetrahydrophenazine-1,6-dicarboxylate + Hydrogen peroxide  (cytosol)
   Genes: K20262

2574. (1R,10aS)-1,4,10,10a-tetrahydrophenazine-1,6-dicarboxylate:oxygen oxidoreductase
   (1R,10aS)-1,4,10,10a-Tetrahydrophenazine-1,6-dicarboxylate + Oxygen => (5aS)-5,5a-Dihydrophenazine-1,6-dicarboxylate + Hydrogen peroxide  (cytosol)
   Genes: K20262

2575. R11574
   (5aS)-5,5a-Dihydrophenazine-1,6-dicarboxylate => 5,10-Dihydrophenazine-1,6-dicarboxylate  (cytosol)

2576. R11575
   5,10-Dihydrophenazine-1,6-dicarboxylate + Oxygen => Phenazine-1,6-dicarboxylic acid + Hydrogen peroxide  (cytosol)

2577. 2-amino-4,5-dihydroxy-6-oxo-7-(phosphooxy)heptanoate hydro-lyase (cyclizing, 3-amino-4-hydroxybenzoate-forming)
   2-Amino-4,5-dihydroxy-6-oxo-7-(phosphooxy)heptanoate => 3-Amino-4-hydroxybenzoate + Orthophosphate + 2 H2O  (cytosol)
   Genes: K17835

2578. 3-amino-4-hydroxybenzoate:N-acetyl-L-cysteine:oxygen oxidoreductase
   2 3-Amino-4-hydroxybenzoate + Acetylcysteine + 2 Oxygen => Grixazone B + 4 H2O + CO2  (cytosol)
   Genes: K20204

2579. 3-amino-4-hydroxybenzoate,NADPH:oxygen oxidoreductase (2-hydroxylating)
   3-Amino-4-hydroxybenzoate + NADPH + H+ + Oxygen => 3-Amino-2,4-dihydroxybenzoate + NADP+ + H2O  (cytosol)
   Genes: K25563

2580. S-adenosyl-L-methionine:3-amino-4-hydroxybenzoate 4-O-methyltransferase
   S-Adenosyl-L-methionine + 3-Amino-2,4-dihydroxybenzoate => S-Adenosyl-L-homocysteine + 3-Amino-2-hydroxy-4-methoxybenzoate  (cytosol)
   Genes: K25594

2581. 4-hydroxycinnamyl aldehyde:NADP+ oxidoreductase (CoA-hydroxycinnamoylating)
   4-Hydroxycinnamyl aldehyde + CoA + NADP+ => p-Coumaroyl-CoA + NADPH + H+  (cytosol)
   Genes: K09753

2582. festuclavine:NAD+ oxidoreductase
   Festuclavine + NAD+ => 6,8-Dimethyl-6,7-didehydroergoline + NADH + H+  (cytosol)
   Genes: K19183

2583. N6-(L-1,3-dicarboxypropyl)-L-lysine:NADP+ oxidoreductase (L-lysine-forming)
   N6-(L-1,3-Dicarboxypropyl)-L-lysine + NADP+ + H2O => L-Lysine + 2-Oxoglutarate + NADPH + H+  (cytosol)
   Genes: K14157

2584. O-succinylbenzoate:CoA ligase (AMP-forming)
   ATP + 2-Succinylbenzoate + CoA => AMP + Diphosphate + 2-Succinylbenzoyl-CoA  (cytosol)
   Genes: K01911 or K14760

2585. 4-(2-carboxyphenyl)-4-oxobutanoyl-CoA dehydratase (cyclizing)
   2-Succinylbenzoyl-CoA => 1,4-Dihydroxy-2-naphthoyl-CoA + H2O  (cytosol)
   Genes: K01661

2586. 1,4-dihydroxy-2-naphthoyl-CoA hydrolase
   1,4-Dihydroxy-2-naphthoyl-CoA + H2O => 1,4-Dihydroxy-2-naphthoate + CoA  (cytosol)
   Genes: K12073 or K19222

2587. all-trans-polyprenyl-diphosphate:1,4-dihydroxy-2-naphthoate polyprenyltransferase
   all-trans-Polyprenyl diphosphate + 1,4-Dihydroxy-2-naphthoate => Demethylmenaquinol + Diphosphate + CO2  (cytosol)
   Genes: K02548

2588. S-adenosyl-L-methione:demethylmenaquinol methyltransferase
   Demethylmenaquinol + S-Adenosyl-L-methionine => Menaquinol + S-Adenosyl-L-homocysteine  (cytosol)
   Genes: K03183

2589. R12254
   1,4-Dihydroxy-2-naphthoate => 2-Carboxy-1,4-naphthoquinone  (cytosol)

2590. very-long-chain acyl-CoA:NADP+ oxidoreductase
   Very-long-chain acyl-CoA + NADP+ => Very-long-chain trans-2,3-dehydroacyl-CoA + NADPH + H+  (cytosol)
   Genes: K10258

2591. phosphoribosyl-ATP pyrophosphohydrolase
   1-(5-Phospho-D-ribosyl)-ATP + H2O => Phosphoribosyl-AMP + Diphosphate  (cytosol)
   Genes: K01523 or K11755 or K14152

2592. 1-(5-phospho-D-ribosyl)-AMP 1,6-hydrolase
   Phosphoribosyl-AMP + H2O => 5-(5-Phospho-D-ribosylaminoformimino)-1-(5-phosphoribosyl)-imidazole-4-carboxamide  (cytosol)
   Genes: K01496 or K11755 or K14152

2593. N-(5'-phospho-D-ribosylformimino)-5-amino-1- (5''-phospho-D-ribosyl)-4-imidazolecarboxamide ketol-isomerase;
   5-(5-Phospho-D-ribosylaminoformimino)-1-(5-phosphoribosyl)-imidazole-4-carboxamide => N-(5'-Phospho-D-1'-ribulosylformimino)-5-amino-1-(5''-phospho-D-ribosyl)-4-imidazolecarboxamide  (cytosol)
   Genes: K01814 or K24017

2594. codeine:NADP+ oxidoreductase
   Codeine + NADP+ => Codeinone + NADPH + H+  (cytosol)
   Genes: K13394

2595. neopinone Delta8-Delta7-isomerase
   Codeinone => Neopinone  (cytosol)
   Genes: K01828

2596. ATP:(R)-mevalonate 5-phosphotransferase
   ATP + (R)-Mevalonate => ADP + (R)-5-Phosphomevalonate  (cytosol)
   Genes: K00869

2597. ATP:(R)-5-phosphomevalonate phosphotransferase
   ATP + (R)-5-Phosphomevalonate => ADP + (R)-5-Diphosphomevalonate  (cytosol)
   Genes: K00938 or K13273

2598. ATP:(R)-5-diphosphomevalonate carboxy-lyase (adding ATP; isopentenyl-diphosphate-forming);
   ATP + (R)-5-Diphosphomevalonate => ADP + Orthophosphate + Isopentenyl diphosphate + CO2  (cytosol)
   Genes: K01597

2599. ATP:phosphomevalonate carboxy-lyase (adding ATP; isopentenyl-phosphate-forming)
   (R)-5-Phosphomevalonate + ATP => Isopentenyl phosphate + ADP + Orthophosphate + CO2  (cytosol)
   Genes: K17942

2600. (R)-5-phosphomevalonate hydro-lyase
   (R)-5-Phosphomevalonate => trans-Anhydromevalonate 5-phosphate + H2O  (cytosol)
   Genes: K09128 or K25517

2601. trans-anhydromevalonate 5-phosphate carboxy-lyase;
   trans-Anhydromevalonate 5-phosphate => Isopentenyl phosphate + CO2  (cytosol)
   Genes: K03186 or K25518

2602. (-)-secoisolariciresinol:NADP+ oxidoreductase
   Secoisolariciresinol + NADP+ => Lariciresinol + NADPH + H+  (cytosol)
   Genes: K21568

2603. (+)-lariciresinol:NADP+ oxidoreductase
   Lariciresinol + NADP+ => (+)-Pinoresinol + NADPH + H+  (cytosol)
   Genes: K21568

2604. R12827
   Agroclavine + NADPH + H+ + Oxygen => Elymoclavine + NADP+ + H2O  (cytosol)

2605. R12828
   Elymoclavine + 2 NADPH + 2 H+ + 2 Oxygen => Paspalic acid + 2 NADP+ + 3 H2O  (cytosol)
   Genes: K25463

2606. R12829
   Paspalic acid => Lysergic acid  (cytosol)

2607. R12830
   Lysergic acid => Ergotamine  (cytosol)

2608. S-adenosyl-L-methionine:uroporphyrin-III C-methyltransferase
   Siroheme + 2 H+ => Fe2+ + Sirohydrochlorin  (cytosol)
   Genes: K02302 or K02304 or K03794

2609. R10410
   beta-Paxitriol => Paxilline  (cytosol)

2610. R13376
   Dihydroprecondylocarpine acetate => Dehydrosecodine + Acetate  (cytosol)

2611. dehydrosecodine cyclase (catharanthine-forming)
   Dehydrosecodine => Catharanthine  (cytosol)
   Genes: K27794

2612. dehydrosecodine cyclase (tabersonine-forming)
   Dehydrosecodine => Tabersonine  (cytosol)
   Genes: K27795

2613. tabersonine,[reduced NADPH---hemoprotein reductase]:oxygen oxidoreductase (16-hydroxylating)
   Tabersonine + [Reduced NADPH---hemoprotein reductase] + Oxygen => 16-Hydroxytabersonine + [Oxidized NADPH---hemoprotein reductase] + H2O  (cytosol)
   Genes: K12696

2614. S-adenosyl-L-methionine:16-hydroxytabersonine 16-O-methyltransferase
   16-Hydroxytabersonine + S-Adenosyl-L-methionine => 16-Methoxytabersonine + S-Adenosyl-L-homocysteine + H+  (cytosol)
   Genes: K21895

2615. tabersonine,[reduced NADPH---hemoprotein reductase]:oxygen oxidoreductase (3-hydroxylating)
   Tabersonine + [Reduced NADPH---hemoprotein reductase] + Oxygen => (3R)-3-Hydroxy-1,2-didehydro-2,3-dihydrotabersonine + [Oxidized NADPH---hemoprotein reductase] + H2O  (cytosol)
   Genes: K22365

2616. rxn04100
   Tabersonine => Minovincinine  (cytosol)

2617. rxn07684
   3-Hydroxy-OPC6-CoA + NAD+ => 3-Oxo-OPC6-CoA + NADH + H+  (cytosol)
   Genes: K10527

2618. N6-(L-1,3-dicarboxypropyl)-L-lysine:NAD+ oxidoreductase (L-lysine-forming)
   N6-(L-1,3-Dicarboxypropyl)-L-lysine + NAD+ + H2O => L-Lysine + 2-Oxoglutarate + NADH + H+  (cytosol)
   Genes: K00290

2619. D-ribulose 1,5-bisphosphate oxygenase
   D-Ribulose 1,5-bisphosphate + Oxygen => 3-Phospho-D-glycerate + 2-Phosphoglycolate  (cytosol)
   Genes: K01601 or K01602

2620. 2-phosphoglycolate phosphohydrolase
   2-Phosphoglycolate + H2O => Glycolate + Orthophosphate  (cytosol)
   Genes: K01091 or K19269 or K22223 or K28203

2621. glycolate:oxygen 2-oxidoreductase
   Glycolate + Oxygen => Glyoxylate + Hydrogen peroxide  (cytosol)
   Genes: K00104 or K11472 or K11473 or K11517

2622. GTP 7,8-8,9-dihydrolase (diphosphate-forming)
   GTP + 4 H2O => Formate + 2,5-Diamino-6-(5-phospho-D-ribosylamino)pyrimidin-4(3H)-one + 2 Orthophosphate  (cytosol)
   Genes: K01497 or K14652

2623. 2,5-diamino-6-hydroxy-4-(5-phosphoribosylamino)-pyrimidine 2-aminohydrolase
   2,5-Diamino-6-(5-phospho-D-ribosylamino)pyrimidin-4(3H)-one + H2O => 5-Amino-6-(5'-phosphoribosylamino)uracil + Ammonia  (cytosol)
   Genes: K01498 or K11752

2624. rxn04494
   Urdamycinone B + dTDP-beta-L-rhodinose => 100-1 + dTDP  (cytosol)
   Genes: K15938

2625. dTDP-D-olivose:compound-100-1 O-beta-D-olivosyltransferase
   100-1 + dTDP-D-olivose => Urdamycin B + dTDP  (cytosol)
   Genes: K15939

2626. R10753
   C20818 => C20822  (cytosol)

2627. R10756
   C20822 => Northienamycin  (cytosol)

2628. R10754
   C20822 => C20823  (cytosol)

2629. R10755
   C20823 => C20819  (cytosol)

2630. R10739
   C20819 => 2,3-Dihydrothienamycin  (cytosol)

2631. L-arogenate hydro-lyase (decarboxylating; L-phenylalanine-forming)
   L-Arogenate => L-Phenylalanine + H2O + CO2  (cytosol)
   Genes: K01713 or K04518 or K05359 or K14170

2632. side chain-elongation
   L-Phenylalanine => L-Homophenylalanine  (cytosol)

2633. rxn04575
   L-Phenylalanine => Tropate  (cytosol)

2634. L-phenylalanine ammonia-lyase (trans-cinnamate-forming)
   L-Phenylalanine => trans-Cinnamate + Ammonia  (cytosol)
   Genes: K10775 or K13064

2635. L-phenylalanine,NADPH:oxygen oxidoreductase (N-hydroxylating)
   L-Phenylalanine + Oxygen + [Reduced NADPH---hemoprotein reductase] => N-Hydroxy-L-phenylalanine + [Oxidized NADPH---hemoprotein reductase] + H2O  (cytosol)
   Genes: K12153

2636. N-hydroxy-L-phenylalanine,NADPH:oxygen oxidoreductase (N-hydroxylating)
   N-Hydroxy-L-phenylalanine + Oxygen + [Reduced NADPH---hemoprotein reductase] => N,N-Dihydroxy-L-phenylalanine + [Oxidized NADPH---hemoprotein reductase] + H2O  (cytosol)
   Genes: K12153

2637. R09581
   N,N-Dihydroxy-L-phenylalanine => (E)-Phenylacetaldoxime + CO2 + H2O  (cytosol)
   Genes: K12153

2638. L-phenylalanine:NAD+ oxidoreductase (deaminating)
   L-Phenylalanine + H2O + NAD+ => Phenylpyruvate + Ammonia + NADH + H+  (cytosol)
   Genes: K00270

2639. L-phenylalanine 2,3-aminomutase [(R)-3-amino-3-phenylpropanoate forming]
   L-Phenylalanine => L-beta-Phenylalanine  (cytosol)
   Genes: K20709

2640. (3R)-beta-phenylalanine:CoA ligase (AMP-forming)
   ATP + L-beta-Phenylalanine + CoA => AMP + Diphosphate + beta-Phenylalanoyl-CoA  (cytosol)
   Genes: K28328 or K28367

2641. 3-alpha(S)-strictosidine tryptamine-lyase
   3-alpha(S)-Strictosidine + H2O => Tryptamine + Secologanin  (cytosol)
   Genes: K01757

2642. 2-aza-L-tyrosine 2,3-aminomutase
   Azatyrosine => (R)-2-Aza-beta-tyrosine  (cytosol)
   Genes: K21227

2643. ATP:1D-1-guanidino-3-amino-1,3-dideoxy-scyllo-inositol 6-phosphotransferase
   ATP + 1D-1-Guanidino-3-amino-1,3-dideoxy-scyllo-inositol => ADP + N1-Amidinostreptamine 6-phosphate  (cytosol)

2644. (2R,3S)-catechin:NADP+ 4-oxidoreductase
   Leucocyanidin + NADPH + H+ => (+)-Catechin + NADP+ + H2O  (cytosol)
   Genes: K13081

2645. 1,4-alpha-D-glucan:1,4-alpha-D-glucan 6-alpha-D-(1,4-alpha-D-glucano)-transferase
   Amylose => Starch  (cytosol)
   Genes: K00700 or K16149

2646. 1,4-alpha-D-glucan maltohydrolase
   Starch => Dextrin + Maltose  (cytosol)
   Genes: K01176 or K01177 or K01208 or K05343 or K05992 or K07405

2647. R11261
   Starch + H2O => Maltodextrin  (cytosol)
   Genes: K01214

2648. maltodextrin maltohydrolase
   Maltodextrin + H2O => Maltose  (cytosol)
   Genes: K01176 or K01177 or K01208 or K05343 or K05992 or K07405

2649. maltodextrin 1-alpha-D-glucosylmutase
   Maltodextrin => 1-alpha-D-[(1->4)-alpha-D-Glucosyl](n-1)-alpha-D-glucopyranoside  (cytosol)
   Genes: K06044

2650. 4-alpha-D-[(1->4)-alpha-D-glucano]trehalose glucanohydrolase (trehalose-producing)
   1-alpha-D-[(1->4)-alpha-D-Glucosyl](n-1)-alpha-D-glucopyranoside + H2O => alpha,alpha-Trehalose + Maltodextrin  (cytosol)
   Genes: K01236

2651. 1,4-alpha-D-glucan:orthophosphate alpha-D-glucosyltransferase
   Starch + Orthophosphate => Amylose + D-Glucose 1-phosphate  (cytosol)
   Genes: K00688 or K00705 or K01196 or K01200 or K02438 or K16153 or K22451

2652. alpha-D-glucose 1-phosphate 1,6-phosphomutase
   D-Glucose 1-phosphate => alpha-D-Glucose 6-phosphate  (cytosol)
   Genes: K01835 or K15778 or K15779

2653. UTP:alpha-D-glucose-1-phosphate uridylyltransferase
   UTP + D-Glucose 1-phosphate => Diphosphate + UDP-glucose  (cytosol)
   Genes: K00963 or K12447 or K22920 or K28660

2654. UDP-glucose:NAD+ 3-oxidoreductase
   UDP-glucose + NAD+ => UDP-3-ketoglucose + NADH + H+  (cytosol)
   Genes: K16015 or K20571

2655. UDP-6-sulfo-6-deoxyglucose sulfohydrolase
   UDP-glucose + Sulfite => UDP-6-sulfoquinovose + H2O  (cytosol)
   Genes: K06118

2656. UDP-glucose:(2R)-2-hydroxy-2-methylbutanenitrile beta-D-glucosyltransferase
   (2R)-2-Hydroxy-2-methylbutanenitrile + UDP-glucose => UDP + Lotaustralin  (cytosol)
   Genes: K16266

2657. UDP-alpha-D-glucose:2'-deamino-2'-hydroxyneamine alpha-D-glucosyltransferase
   UDP-glucose + 2'-Deamino-2'-hydroxyneamine => UDP + Kanamycin D  (cytosol)
   Genes: K20573

2658. UDPglucose:2-hydroxy-2-methylpropanenitrile beta-D-glucosyltransferase
   UDP-glucose + Acetone cyanohydrin => UDP + Linamarin  (cytosol)
   Genes: K16266

2659. UDP-glucose:glycogen 4-alpha-D-glucosyltransferase
   UDP-glucose + Amylose => UDP + Amylose  (cytosol)
   Genes: K00693 or K00750 or K13679 or K16150 or K16153 or K20812

2660. ADP-glucose:1,4-alpha-D-glucan 4-alpha-D-glucosyltransferase
   ADP-glucose + Amylose => ADP + Amylose  (cytosol)
   Genes: K00703 or K13679 or K20812

2661. UDP-glucose glucophosphohydrolase
   UDP-glucose + H2O => UMP + D-Glucose 1-phosphate  (cytosol)
   Genes: K01513 or K04765

2662. alpha-D-glucose 1,6-phosphomutase
   D-Glucose 1-phosphate => D-Glucose 6-phosphate  (cytosol)
   Genes: K01835 or K15778

2663. dTTP:alpha-D-glucose-1-phosphate thymidylyltransferase
   dTTP + D-Glucose 1-phosphate => Diphosphate + dTDP-glucose  (cytosol)
   Genes: K00973 or K23144

2664. dTDP-glucose:NAD+ 6-oxidoreductase
   dTDP-glucose + 2 NAD+ + H2O => dTDP-D-glucuronate + 2 NADH + 2 H+  (cytosol)
   Genes: K21331

2665. dTDP-D-glucuronate:NAD+ oxidoreductase (decarboxylating)
   dTDP-D-glucuronate + NAD+ => dTDP-4-oxo-alpha-D-xylose + CO2 + NADH + H+  (cytosol)
   Genes: K21332

2666. R11466
   dTDP-4-oxo-alpha-D-xylose => dTDP-3-methyl-4-oxo-alpha-D-ribopyranose  (cytosol)
   Genes: K21336

2667. R11467
   dTDP-3-methyl-4-oxo-alpha-D-ribopyranose => dTDP-madurosamine  (cytosol)
   Genes: K21337

2668. dTDP-4-oxo-alpha-D-xylose hydro-lyase (dTDP-4-oxo-2-deoxy-alpha-D-pentos-2-ene-forming)
   dTDP-4-oxo-alpha-D-xylose => dTDP-4-oxo-2-deoxy-alpha-D-pentos-2-ene + H2O  (cytosol)
   Genes: K21333

2669. dTDP-4-oxo-2-deoxy-beta-L-xylose:NADP+ oxidoreductase
   dTDP-4-oxo-2-deoxy-alpha-D-pentos-2-ene + NADPH + H+ => dTDP-4-oxo-2-deoxy-beta-L-xylose + NADP+  (cytosol)
   Genes: K13315

2670. dTDPglucose 4,6-hydro-lyase
   dTDP-glucose => dTDP-4-oxo-6-deoxy-D-glucose + H2O  (cytosol)
   Genes: K01710

2671. ATP:alpha-D-glucose-1-phosphate adenylyltransferase
   ATP + D-Glucose 1-phosphate => Diphosphate + ADP-glucose  (cytosol)
   Genes: K00975

2672. ADP-glucose glucose-1-phosphohydrolase
   ADP-glucose + H2O => AMP + D-Glucose 1-phosphate  (cytosol)
   Genes: K18447

2673. UDP-alpha-D-glucose:(R)-3-(phenyl)lactate O-beta-D-glucosyltransferase
   Phenyllactate + UDP-glucose => Phenyllactylglucose + UDP  (cytosol)
   Genes: K25582

2674. R11302
   Antibiotic JI-20A => Gentamicin C1a  (cytosol)
   Genes: K20598

2675. 2-methylpropanal-oxime cis-trans isomerase
   (E)-2-Methylpropanal oxime => (Z)-2-Methylpropanal oxime  (cytosol)
   Genes: K16265

2676. R10038
   (Z)-2-Methylpropanal oxime + NADPH + H+ + Oxygen => Acetone cyanohydrin + NADP+ + 2 H2O  (cytosol)

2677. acetone-cyanohydrin acetone-lyase (cyanide-forming)
   Acetone cyanohydrin => Hydrogen cyanide + Acetone  (cytosol)
   Genes: K13033 or K14577

2678. R11641
   (Z)-2-Methylpropanal oxime => Isobutyronitrile + H2O  (cytosol)
   Genes: K16265

2679. R11642
   Isobutyronitrile + [Reduced NADPH---hemoprotein reductase] + Oxygen => Acetone cyanohydrin + [Oxidized NADPH---hemoprotein reductase] + H2O  (cytosol)
   Genes: K16265

2680. phylloquinone:oxidized-dithiothreitol oxidoreductase
   Phylloquinone + Oxidized dithiothreitol + H2O => Vitamin K1 epoxide + Dithiothreitol  (cytosol)
   Genes: K05357

2681. menaquinone:oxidized-dithiothreitol oxidoreductase
   2,3-Epoxymenaquinone + Dithiothreitol => Menaquinone + Oxidized dithiothreitol + H2O  (cytosol)
   Genes: K05357

2682. peptidyl-glutamate 4-carboxylase (2-methyl-3-phytyl-1,4-naphthoquinone-epoxidizing)
   Gla protein + Vitamin K1 epoxide + H2O => Gla protein precursor + Phylloquinol + CO2 + Oxygen  (cytosol)
   Genes: K10106

2683. R13276
   Trehalose monomycolate + NADP+ => Trehalose mycolic-beta-ketoester + NADPH + H+  (cytosol)
   Genes: K27306

2684. R10030
   (E)-2-Methylbutanal oxime => (Z)-2-Methylbutanal oxime  (cytosol)
   Genes: K16265

2685. R10476
   (1'S,5'S)-Averufin + NADPH + H+ + Oxygen => 1'-Hydroxyversicolorone + NADP+ + H2O  (cytosol)
   Genes: K24440

2686. R11304
   Antibiotic JI-20B => Gentamicin C2  (cytosol)
   Genes: K20598

2687. R11300
   Gentamicin C2 => Gentamicin C2a  (cytosol)
   Genes: K20597

2688. dTDP-3-amino-2,3,6-trideoxy-C-methyl-D-erythro-hexopyranos-4-ulose 5-epimerase
   dTDP-3-amino-2,3,6-trideoxy-C-methyl-D-erythro-hexopyranos-4-ulose => dTDP-L-4-oxovancosamine  (cytosol)
   Genes: K16438

2689. rxn04479
   dTDP-L-4-oxovancosamine => dTDP-L-vancosamine  (cytosol)
   Genes: K18836

2690. rxn04478
   dTDP-L-4-oxovancosamine + NADPH + H+ => dTDP-L-epivancosamine + NADP+  (cytosol)
   Genes: K16439

2691. 2-hydroxy-2,3-dihydrogenistein hydro-lyase (genistein-forming)
   2-Hydroxy-2,3-dihydrogenistein => Genistein + H2O  (cytosol)
   Genes: K13258

2692. polyneuridine aldehyde hydrolase (decarboxylating)
   Polyneuridine aldehyde + H2O => 16-Epivellosimine + CO2 + Methanol  (cytosol)
   Genes: K08233

2693. rxn04059
   16-Epivellosimine => Vellosimine  (cytosol)

2694. (2R,3S)-gallocatechin:NADP+ 4-oxidoreductase
   Leucodelphinidin + NADPH + H+ => (+)-Gallocatechin + NADP+ + H2O  (cytosol)
   Genes: K13081

2695. 2-[(2-aminoethylcarbamoyl)methyl]-2-hydroxybutanedioate:L-2,3-diaminopropanoate ligase {2-[(L-alanin-3-ylcarbamoyl)methyl]-3-(2-aminoethylcarbamoyl)-2-hydroxypropanoate-forming}
   ATP + 2-[(2-Aminoethylcarbamoyl)methyl]-2-hydroxybutanedioate + L-2,3-Diaminopropanoate => AMP + Diphosphate + 2-[(L-Alanin-3-ylcarbamoyl)methyl]-3-(2-aminoethylcarbamoyl)-2-hydroxypropanoate  (cytosol)
   Genes: K23374

2696. trehalose monomycolate:trehalose monomycolate 6'-mycolyltransferase
   2 Trehalose monomycolate => alpha,alpha-Trehalose + Trehalose dimycolate  (cytosol)
   Genes: K18851

2697. R13279
   Trehalose dimycolate + H2O => Mycolic acid + Trehalose monomycolate  (cytosol)
   Genes: K27308 or K27359

2698. (19E)-geissoschizine:[oxidized NADPH---hemoprotein reductase] oxidoreductase (polyneuridine aldehyde forming)
   (19E)-Geissoschizine + [Reduced NADPH---hemoprotein reductase] + Oxygen => Polyneuridine aldehyde + [Oxidized NADPH---hemoprotein reductase] + 2 H2O  (cytosol)
   Genes: K27776

2699. rxn04476
   dTDP-3-amino-2,3,6-trideoxy-4-keto-D-glucose + S-Adenosyl-L-methionine => dTDP-3-amino-2,3,6-trideoxy-C-methyl-D-erythro-hexopyranos-4-ulose + S-Adenosyl-L-homocysteine  (cytosol)
   Genes: K16437

2700. leucodelphinidin:NADP+ 4-oxidoreductase
   Leucodelphinidin + NADP+ => Dihydromyricetin + NADPH + H+  (cytosol)
   Genes: K13082

2701. R11138
   dTDP-3-amino-2,3,6-trideoxy-4-keto-D-glucose => dTDP-3-amino-4-oxo-2,3,6-trideoxy-L-allose  (cytosol)
   Genes: K16438

2702. R11139
   dTDP-3-amino-4-oxo-2,3,6-trideoxy-L-allose => dTDP-L-ristosamine  (cytosol)
   Genes: K20085

2703. (R)-reticuline,[reduced NADPH---hemoprotein reductase]:oxygen oxidoreductase (C-C phenol-coupling)
   (R)-Reticuline + [Reduced NADPH---hemoprotein reductase] + Oxygen => Salutaridine + [Oxidized NADPH---hemoprotein reductase] + 2 H2O  (cytosol)
   Genes: K13391

2704. 5'-oxoaverantin hydro-lyase [(1'S,5'S)-averufin forming]
   5'-Oxoaverantin => (1'S,5'S)-Averufin + H2O  (cytosol)
   Genes: K17646

2705. streptomycin-6-phosphate phosphohydrolase
   Streptomycin 6-phosphate + H2O => Streptomycin + Orthophosphate  (cytosol)
   Genes: K04342

2706. ATP:streptomycin 6-phosphotransferase
   ATP + Streptomycin => ADP + Streptomycin 6-phosphate  (cytosol)
   Genes: K04343 or K12570

2707. rxn03804
   Streptomycin 6-phosphate + NADH + H+ => Dihydrostreptomycin 6-phosphate + NAD+  (cytosol)

2708. (1'S)-averantin,[reduced NADPH---hemoprotein reductase]:oxygen oxidoreductase (5'-hydroxylating)
   (1'S)-Averantin + [Reduced NADPH---hemoprotein reductase] + Oxygen => (1'S,5'S)-5'-Hydroxyaverantin + [Oxidized NADPH---hemoprotein reductase] + H2O  (cytosol)
   Genes: K17645

2709. (1'S,5'S)-hydroxyaverantin:NAD+ oxidoreductase
   (1'S,5'S)-5'-Hydroxyaverantin + NAD+ => 5'-Oxoaverantin + NADH + H+  (cytosol)
   Genes: K17652

2710. (1'S)-averantin,[reduced NADPH---hemoprotein reductase]:oxygen oxidoreductase (5'-hydroxylating)
   (1'S)-Averantin + [Reduced NADPH---hemoprotein reductase] + Oxygen => (1'S,5'R)-5'-Hydroxyaverantin + [Oxidized NADPH---hemoprotein reductase] + H2O  (cytosol)
   Genes: K17645

2711. (1'S,5'R)-hydroxyaverantin:NAD+ oxidoreductase
   (1'S,5'R)-5'-Hydroxyaverantin + NAD+ => 5'-Oxoaverantin + NADH + H+  (cytosol)
   Genes: K17652

2712. R13593
   1,3-Diaminopropane + NADPH + H+ + Oxygen => N4-Hydroxy-1-aminopropane + NADP+ + H2O  (cytosol)
   Genes: K27501

2713. geissoschizine,[reduced NADPH---hemoprotein reductase]:oxygen oxidoreductase (rhazimal forming)
   (19E)-Geissoschizine + [Reduced NADPH---hemoprotein reductase] + Oxygen => Rhazimal + [Oxidized NADPH---hemoprotein reductase] + 2 H2O  (cytosol)
   Genes: K27859

2714. S-adenosyl-L-methionine:S-adenosyl-L-methionine 3-amino-3-carboxypropyltransferase
   3 S-Adenosyl-L-methionine => 3 5'-Methylthioadenosine + Nicotianamine  (cytosol)
   Genes: K05953

2715. S-adenosyl-L-methionine:jasmonate O-methyltransferase
   S-Adenosyl-L-methionine + (-)-Jasmonic acid => S-Adenosyl-L-homocysteine + Methyl jasmonate  (cytosol)
   Genes: K08241

2716. N-hydroxy-L-valine,[reduced NADPH---hemoprotein reductase]:oxygen oxidoreductase (N-hydroxylating)
   N-Hydroxy-L-valine + Oxygen + [Reduced NADPH---hemoprotein reductase] => N,N-Dihydroxy-L-valine + [Oxidized NADPH---hemoprotein reductase] + H2O  (cytosol)
   Genes: K13401 or K14984

2717. CYP79D1
   N,N-Dihydroxy-L-valine => (E)-2-Methylpropanal oxime + CO2 + H2O  (cytosol)
   Genes: K13401 or K14984

2718. naringenin,[reduced NADPH---hemoprotein reductase]:oxygen oxidoreductase (3'-hydroxylating)
   Naringenin + [Reduced NADPH---hemoprotein reductase] + Oxygen => Eriodictyol + [Oxidized NADPH---hemoprotein reductase] + H2O  (cytosol)
   Genes: K05280 or K13083

2719. eriodictyol,[reduced NADPH---hemoprotein reductase]:oxygen oxidoreductase
   Eriodictyol + [Reduced NADPH---hemoprotein reductase] + Oxygen => Pentahydroxyflavanone + [Oxidized NADPH---hemoprotein reductase] + H2O  (cytosol)
   Genes: K13083

2720. S-adenosyl-L-methionine:(R)-reticuline 7-O-methyltransferase
   (R)-Reticuline + S-Adenosyl-L-methionine => Laudanine + S-Adenosyl-L-homocysteine  (cytosol)
   Genes: K13390

2721. R11303
   Antibiotic JI-20Ba => Gentamicin C2a  (cytosol)
   Genes: K20598

2722. L-isoleucine,[reduced NADPH---hemoprotein reductase]:oxygen oxidoreductase (N-hydroxylating)
   L-Isoleucine + 2 Oxygen + 2 [Reduced NADPH---hemoprotein reductase] => (E)-2-Methylbutanal oxime + 2 [Oxidized NADPH---hemoprotein reductase] + CO2 + 3 H2O  (cytosol)
   Genes: K14984

2723. L-2,4-diaminobutanoate carboxy-lyase
   L-2,4-Diaminobutanoate => 1,3-Diaminopropane + CO2  (cytosol)
   Genes: K13745

2724. R13342
   (19E)-Geissoschizine + Oxygen + [Reduced NADPH---hemoprotein reductase] + H+ => 3,17-Didehydrostemmadenine + [Oxidized NADPH---hemoprotein reductase] + 2 H2O  (cytosol)
   Genes: K27780

2725. S-adenosyl-L-methionine methylthioadenosine-lyase (1-aminocyclopropane-1-carboxylate-forming)
   S-Adenosyl-L-methionine => 1-Aminocyclopropane-1-carboxylate + 5'-Methylthioadenosine  (cytosol)
   Genes: K01762 or K20772

2726. naringenin,[reduced NADPH---hemoprotein reductase]:oxygen oxidoreductase (hydroxylating, aryl migration)
   Naringenin + Oxygen + [Reduced NADPH---hemoprotein reductase] => 2-Hydroxy-2,3-dihydrogenistein + H2O + [Oxidized NADPH---hemoprotein reductase]  (cytosol)
   Genes: K13257

2727. leucocyanidin:NADP+ 4-oxidoreductase
   Leucocyanidin + NADP+ => Taxifolin + NADPH + H+  (cytosol)
   Genes: K13082

2728. benzoyl-CoA:ecgonine methyl ester O-benzoyltransferase
   Ecgonine methyl ester + Benzoyl-CoA => Cocaine + CoA  (cytosol)
   Genes: K28301

2729. cocaine benzoylhydrolase
   Cocaine + H2O => Ecgonine methyl ester + Benzoate  (cytosol)
   Genes: K01044

2730. benzoate,NADPH:oxygen oxidoreductase (2-hydroxylating)
   Benzoate + NADPH + Oxygen => Salicylate + NADP+ + H2O  (cytosol)

2731. ecgonine methyl ester:NADP+ oxidoreductase
   Ecgonine methyl ester + NADP+ => Ecgonone methyl ester + NADPH + H+  (cytosol)
   Genes: K19651

2732. L-2,3-diaminopropanoate:citrate ligase (AMP, 2-[(L-alanin-3-ylcarbamoyl)methyl]-2-hydroxybutanedioate-forming)
   ATP + L-2,3-Diaminopropanoate + Citrate => AMP + Diphosphate + 2-[(L-Alanin-3-ylcarbamoyl)methyl]-2-hydroxybutanedioate  (cytosol)
   Genes: K23372

2733. 2-[(L-alanin-3-ylcarbamoyl)methyl]-2-hydroxybutanedioate carboxy-lyase (2-[(2-aminoethylcarbamoyl)methyl]-2-hydroxybutanedioate-forming)
   2-[(L-Alanin-3-ylcarbamoyl)methyl]-2-hydroxybutanedioate => 2-[(2-Aminoethylcarbamoyl)methyl]-2-hydroxybutanedioate + CO2  (cytosol)
   Genes: K23373

2734. 10-deoxysarpagine,[reduced NADPH---hemoprotein reductase]:oxygen oxidoreductase (10-hydroxylating)
   10-Deoxysarpagine + [Reduced NADPH---hemoprotein reductase] + Oxygen => Sarpagine + [Oxidized NADPH---hemoprotein reductase] + H2O  (cytosol)

2735. S-adenosyl-L-methionine:16-methoxy-2,3-dihydro-3-hydroxytabersonine N-methyltransferase
   S-Adenosyl-L-methionine + 16-Methoxy-2,3-dihydro-3-hydroxytabersonine => S-Adenosyl-L-homocysteine + Desacetoxyvindoline  (cytosol)
   Genes: K21896

2736. L-valine,[reduced NADPH---hemoprotein reductase]:oxygen oxidoreductase (N-hydroxylating)
   L-Valine + 2 Oxygen + 2 [Reduced NADPH---hemoprotein reductase] => (E)-2-Methylpropanal oxime + 2 [Oxidized NADPH---hemoprotein reductase] + CO2 + 3 H2O  (cytosol)
   Genes: K13401

2737. N-hydroxy-L-isoleucine,[reduced NADPH---hemoprotein reductase]:oxygen oxidoreductase (N-hydroxylating)
   N-Hydroxy-L-isoleucine + Oxygen + [Reduced NADPH---hemoprotein reductase] => N,N-Dihydroxy-L-isoleucine + [Oxidized NADPH---hemoprotein reductase] + H2O  (cytosol)
   Genes: K13401 or K14984

2738. R10029
   N,N-Dihydroxy-L-isoleucine => (E)-2-Methylbutanal oxime + CO2 + H2O  (cytosol)
   Genes: K13401 or K14984

2739. L-isoleucine,[reduced NADPH---hemoprotein reductase]:oxygen oxidoreductase (N-hydroxylating)
   L-Isoleucine + Oxygen + [Reduced NADPH---hemoprotein reductase] => N-Hydroxy-L-isoleucine + [Oxidized NADPH---hemoprotein reductase] + H2O  (cytosol)
   Genes: K13401 or K14984

2740. bacteriochlorophyllide-c:S-adenosyl-L-methionine oxidoreductase (C-7(1)-hydroxylating)
   2 S-Adenosyl-L-methionine + Bacteriochlorophyllide c + H2O => Bacteriochlorophyllide e + 2 5'-Deoxyadenosine + 2 L-Methionine  (cytosol)
   Genes: K21312

2741. S-adenosyl-L-methionine:gamma-tocotrienol 5-O-methyltransferase
   S-Adenosyl-L-methionine + gamma-Tocotrienol => S-Adenosyl-L-homocysteine + alpha-Tocotrienol  (cytosol)
   Genes: K05928

2742. S-adenosyl-L-methionine:bacteriochlorophyllide-d C20-methyltransferase
   Bacteriochlorophyllide d + S-Adenosyl-L-methionine => Bacteriochlorophyllide c + S-Adenosyl-L-homocysteine  (cytosol)
   Genes: K13604

2743. 8-amino-8-demethylriboflavin-5'-phosphate phosphohydrolase
   8-Amino-8-demethylriboflavin 5'-phosphate + H2O => 8-Amino-8-demethylriboflavin + Orthophosphate  (cytosol)

2744. S-adenosyl-L-methionine:(2S)-5,7,4'-trihydroxyflavanone 7-O-methyltransferase
   S-Adenosyl-L-methionine + Naringenin => S-Adenosyl-L-homocysteine + Sakuranetin  (cytosol)
   Genes: K22440

2745. S-adenosyl-L-methionine carboxy-lyase [S-adenosyl 3-(methylsulfanyl)propylamine-forming]
   S-Adenosyl-L-methionine + H+ => S-Adenosylmethioninamine + CO2  (cytosol)
   Genes: K01611

2746. ATP:L-methionine S-adenosyltransferase
   Orthophosphate + Diphosphate + S-Adenosyl-L-methionine => ATP + L-Methionine + H2O  (cytosol)
   Genes: K00789

2747. S-adenosyl-L-methionine:demethylrebeccamycin-D-glucose O-methyltransferase
   4'-O-Demethylrebeccamycin + S-Adenosyl-L-methionine => Rebeccamycin + S-Adenosyl-L-homocysteine  (cytosol)
   Genes: K19889

2748. L-valine,[reduced NADPH---hemoprotein reductase]:oxygen oxidoreductase (N-hydroxylating)
   L-Valine + Oxygen + [Reduced NADPH---hemoprotein reductase] => N-Hydroxy-L-valine + [Oxidized NADPH---hemoprotein reductase] + H2O  (cytosol)
   Genes: K13401 or K14984

2749. S-adenosyl-L-methionine:dTDP-3-amino-3,6-dideoxy-alpha-D-galactopyranose 3-N,N-dimethyltransferase
   dTDP-3-amino-3,6-dideoxy-alpha-D-galactopyranose + 2 S-Adenosyl-L-methionine => dTDP-3-dimethylamino-3,6-dideoxy-alpha-D-galactopyranose + 2 S-Adenosyl-L-homocysteine  (cytosol)
   Genes: K20682

2750. S-adenosyl-L-methionine:naringenin 4'-O-methyltransferase
   Naringenin + S-Adenosyl-L-methionine => Isosakuranetin + S-Adenosyl-L-homocysteine  (cytosol)
   Genes: K23053

2751. R11301
   Antibiotic JI-20B => Antibiotic JI-20Ba  (cytosol)
   Genes: K20597